Path2Models BMID000000141891: Glycosphingolipid biosynthesis - ganglio series
Organism: Rhizobium leguminosarum bv. trifolii (strain WSM1325)
2 reactions and 2 genes.
The model assigns no subsystems; reactions are grouped by the KEGG pathway of their KEGG reaction, so a group may be only a fragment of its pathway. Arrows are two-way because the pipeline did not curate directions.

reaction | equation | compartment | EC | gene rule | PMID
MNXR56880_i: (N-Acetylneuraminyl)-galactosylglucosylceramide N-acetylgalactosaminyltransferase | H(+) + UDP + beta-D-GalNAc-(1->4)-[alpha-Neu5Ac-(2->3)]-beta-D-Gal-(1->4)-beta-D-Glc-(1<->1')-Cer ⇌ UDP-N-acetyl-alpha-D-galactosamine + alpha-N-acetylneuraminyl-(2->3)-alpha-D-galactosyl-(1->4)-beta-D-glucosyl-(1<->1)-ceramide | intracellular | 2.4.1.165, 2.4.1.92 | Rleg_3756 or Rleg_6613 | -
MNXR59672_i: N-Acetyl-D-galactosaminyl-(N-acetylneuraminyl)-D-galactosyl-D- glucosylceramide N-acetylhexosaminohydrolase | H2O + beta-D-GalNAc-(1->4)-[alpha-Neu5Ac-(2->3)]-beta-D-Gal-(1->4)-beta-D-Glc-(1<->1')-Cer ⇌ N-acetyl-D-galactosamine + alpha-N-acetylneuraminyl-(2->3)-alpha-D-galactosyl-(1->4)-beta-D-glucosyl-(1<->1)-ceramide | intracellular | 3.2.1.52 | Rleg_3756 or Rleg_6613 | -